AGORA2 Enterococcus faecalis TX0104: Lysine metabolism
Organism: Enterococcus faecalis TX0104
9 reactions and 10 genes.

- L-Aspartate 4-semialdehyde + Pyruvate <=> 4-hydroxy-tetrahydrodipicolinate + H2O + H+ in the cytosol. 4-hydroxy-tetrahydrodipicolinate synthase, encoded by 491074.3.1288.peg or 491074.3.560.peg.
- 4-hydroxy-tetrahydrodipicolinate + H+ + NADH <=> H2O + NAD+ + 2,3,4,5-Tetrahydrodipicolinate in the cytosol. 4-hydroxy-tetrahydrodipicolinate reductase, encoded by 491074.3.174.peg.
- L-glutamate + H2O + H+ + 2,3,4,5-Tetrahydrodipicolinate => LL-2,6-Diaminoheptanedioate + 2-Oxoglutarate in the cytosol. L,L-diaminopimelate aminotransferase (irreversible), encoded by 491074.3.512.peg.
- LL-2,6-Diaminoheptanedioate <=> meso-2,6-Diaminoheptanedioate in the cytosol. diaminopimelate epimerase (EC 5.1.1.7), encoded by 491074.3.peg.2474. MetaNetX MNXR1432.
- 2-Oxoglutarate + N6-Acetyl-LL-2,6-diaminoheptanedioate <=> N Acetyl L 2 amino 6 oxopimelate + L-glutamate in the cytosol. Acetyl-L,L-diaminopimelate aminotransferase (EC 2.6.1.-), encoded by 491074.3.513.peg. MetaNetX MNXR36038.
- H2O + N6-Acetyl-LL-2,6-diaminoheptanedioate => LL-2,6-Diaminoheptanedioate + Acetate in the cytosol. N-acetyl-L,L-diaminopimelate deacetylase irreversible, encoded by 491074.3.2474_17.peg.
- L-Aspartate 4-semialdehyde + Pyruvate => 2,3-Dihydrodipicolinate + 2 H2O + H+ in the cytosol. dihydrodipicolinate synthase (EC 4.3.3.7), encoded by 491074.3.peg.1288 or 491074.3.peg.560. MetaNetX MNXR1557.
- 2,3-Dihydrodipicolinate + H+ + NADPH => NADP+ + 2,3,4,5-Tetrahydrodipicolinate in the cytosol. dihydrodipicolinate reductase (NADPH) (EC 1.3.1.26), encoded by 491074.3.peg.174. MetaNetX MNXR1556.
- H+ + L-lysine => 1,5-Diaminopentane + CO2 in the cytosol. lysine decarboxylase (EC 4.1.1.18), no gene assigned. MetaNetX MNXR3346.